AGORA2 Streptococcus mutans 8ID3: Fatty acid oxidation
Organism: Streptococcus mutans 8ID3
9 reactions and 5 genes.

1. Acetyl Coenzyme A Carboxylase, EC 6.4.1.2
   Acetyl-CoA + ATP + Bicarbonate => ADP + H+ + Malonyl-CoA + phosphate  (cytosol)
   Genes: SMU10_RS00780

2. Acylcoa Hydrolase, Cis, Cis-11, 14-Eicosadienoyl Coenzyme A
   cis,cis-11,14-eicosadienoyl-CoA + H2O => CoA + Cis,Cis-11,14-Eicosadienoic Acid + H+  (cytosol)
   Genes: SMU10_RS00730 or WP_002263487.1

3. (13Z,16Z)-Docosadi-13,16-enoyl-CoA hydrolase
   (13Z,16Z)-Docosadi-13,16-enoyl-CoA + H2O <=> CoA + 13,16-Docosadienoic acid + 2 H+  (cytosol)
   Genes: WP_002263487.1 or SMU10_RS00730

4. fatty-acyl-ACP hydrolase, EC 3.1.2.21
   H2O + Octanoyl-ACP (n-C8:0ACP) => acyl carrier protein + H+ + octanoate (n-C8:0)  (cytosol)
   Genes: WP_002263487.1 or SMU10_RS00730

5. Acetyl Coenzyme A Acp Transacylase, EC 2.3.1.38
   acyl carrier protein + Acetyl-CoA <=> Acetyl-ACP + CoA  (cytosol)
   Genes: SMU10_RS01130 and SMU10_RS01155

6. fatty-acyl-ACP hydrolase
   Decanoyl-ACP (n-C10:0ACP) + H2O <=> acyl carrier protein + caprate + H+  (cytosol)
   Genes: SMU10_RS00730 or WP_002263487.1

7. Palmitoyl Coenzyme A Hydrolase, EC 3.1.2.2
   clupanodonyl CoA + H2O => clupanodonic acid + CoA + H+  (cytosol)
   Genes: WP_002263487.1 or SMU10_RS00730

8. Palmitoyl Coenzyme A Hydrolase, EC 3.1.2.2
   11Z,14Z,17Z-Eicosatrienoyl Coenzyme A + H2O => 11,14,17-Eicosatrienoic acid + CoA + H+  (cytosol)
   Genes: SMU10_RS00730 or WP_002263487.1

9. Palmitoyl Coenzyme A Hydrolase, EC 3.1.2.2
   adrenyl coenzyme A + H2O => adrenic acid + CoA + H+  (cytosol)
   Genes: WP_002263487.1 or SMU10_RS00730